Path2Models BMID000000142623: Isoquinoline alkaloid biosynthesis
Organism: Staphylococcus aureus subsp. aureus T0131
2 reactions and 2 genes.
The model assigns no subsystems; reactions are grouped by the KEGG pathway of their KEGG reaction, so a group may be only a fragment of its pathway. Arrows are two-way because the pipeline did not curate directions.

reaction | equation | compartment | EC | gene rule | PMID
L-tyrosine:2-oxoglutarate aminotransferase | 2-oxoglutarate + L-tyrosine zwitterion <-> 3-(4-hydroxyphenyl)pyruvate + L-glutamate | intracellular | 2.6.1.1, 2.6.1.5, 2.6.1.57, 2.6.1.9 | SAT0131_00793 or SAT0131_02956 | -
L-Tyrosine:oxygen oxidoreductase (deaminating) | H(+) + H2O + dioxygen + L-tyrosine zwitterion <-> H(+) + NH4(+) + 3-(4-hydroxyphenyl)pyruvate + hydrogen peroxide | intracellular | 1.4.3.2 | SAT0131_00793 or SAT0131_02956 | -